A KEGG organism pathway
Organism: Streptococcus sp. KHUD_010 (Prokaryotes > Bacteria > Bacilli > Streptococcus)
Genes are placed on KEGG's reference pathway by orthology. The organism may not use every step.
Only part of this genome's gene assignments is listed here.

[Reactions]
* (2S,4S)-4-Hydroxy-2,3,4,5-tetrahydrodipicolinate => 2,3,4,5-Tetrahydrodipicolinate. 2,3,4,5-Tetrahydrodipicolinate + NAD+ + H2O <=> (2S,4S)-4-Hydroxy-2,3,4,5-tetrahydrodipicolinate + NADH + H+ (R04198, EC 1.17.1.8). Catalysed by 4-hydroxy-tetrahydrodipicolinate reductase: dapB (ABKA15_05460).
* (2S,4S)-4-Hydroxy-2,3,4,5-tetrahydrodipicolinate => 2,3,4,5-Tetrahydrodipicolinate. 2,3,4,5-Tetrahydrodipicolinate + NADP+ + H2O <=> (2S,4S)-4-Hydroxy-2,3,4,5-tetrahydrodipicolinate + NADPH + H+ (R04199, EC 1.17.1.8). Catalysed by 4-hydroxy-tetrahydrodipicolinate reductase: dapB.
* 2,3,4,5-Tetrahydrodipicolinate => N-Succinyl-2-L-amino-6-oxoheptanedioate. Succinyl-CoA + 2,3,4,5-Tetrahydrodipicolinate + H2O <=> CoA + N-Succinyl-2-L-amino-6-oxoheptanedioate (R04365, EC 2.3.1.117). Catalysed by 2,3,4,5-tetrahydropyridine-2,6-dicarboxylate N-succinyltransferase: dapD (ABKA15_01185).

This pathway is Lysine biosynthesis - Streptococcus sp. KHUD_010.
KEGG pathway stkh00300
Class: Metabolism > Amino acid metabolism
